Phospholipid Biosynthesis in an organism or community that the file does not name
Subsystem of iPneu (maureencarey/paradigm), a genome-scale metabolic model of an organism or community that the file does not name. It holds 13 reactions.
The model file names no subsystems; reactions are grouped by the subsystem or pathway that their identifiers have in BiGG, VMH, KEGG or MetaCyc, so a group may be only a fragment of its pathway.

reaction | equation | compartment | EC | gene rule | PMID
PIN3K_SC: 1 phosphatidylinositol 3 kinase  yeast specific | ATP + 0.01 Phosphatidyl 1D myo inositol yeast specific => ADP + H+ + 0.01 Phosphatidyl 1D myo 3 inositol yeast specific | cytoplasm | - | - | -
PI3P5K_SC: Phosphatidylinositol 3 phosphate 5 kinase  yeast specfic | ATP + 0.01 Phosphatidyl 1D myo 3 inositol yeast specific => ADP + H+ + 0.01 1 Phosphatidyl D myo inositol 3 5 bisphosphate yeast specific | cytoplasm | - | - | -
PI35BP5P_SC: 1 phosphatidylinositol 3 5 bisphosphate 5 phosphatase  yeast specific | H2O + 0.01 1 Phosphatidyl D myo inositol 3 5 bisphosphate yeast specific => Phosphate + 0.01 Phosphatidyl 1D myo 3 inositol yeast specific | cytoplasm | - | - | -
DAGCPT_SC: Diacylglycerol cholinephosphotransferase  yeast specific | 0.01 1 2 Diacylglycerol yeast specific + CDPcholine => CMP + H+ + 0.01 Phosphatidylcholine yeast specific | cytoplasm | - | - | -
ETHAPT_SC: Ethanolaminephosphotransferase  yeast specific | 0.01 1 2 Diacylglycerol yeast specific + CDPethanolamine => CMP + H+ + 0.01 Phosphatidylethanolamine yeast specific | cytoplasm | - | - | -
DASYN_SC: CDP Diacylglycerol synthetase  yeast specific | CTP + H+ + 0.01 Phosphatidate yeast specific => 0.01 CDPdiacylglycerol yeast specific + Diphosphate | cytoplasm | - | - | -
CDPDGPm_SCc: CDP diacylglycerol  serine O phosphatidyltransferae  yeast specific  mitochondrial | 0.01 CDPdiacylglycerol yeast specific + Glycerol 3-phosphate => CMP + H+ + 0.01 Phosphatidylglycerophosphate yeast specific | cytoplasm | - | - | -
PIN4K_SC: Phosphatidylinositol 4 kinase  yeast specific | ATP + 0.01 Phosphatidyl 1D myo inositol yeast specific => ADP + H+ + 0.01 Phosphatidyl 1D myo 4 inositol yeast specific | cytoplasm | - | - | -
PI4P5K_SC: Phosphatidylinositol 4 phosphate 5 kinase  yeast specfic | ATP + 0.01 Phosphatidyl 1D myo 4 inositol yeast specific => ADP + H+ + 0.01 1 Phosphatidyl D myo inositol 4 5 bisphosphate yeast specific | cytoplasm | - | - | -
PI45BP5P_SC: 1 phosphatidylinositol 4 5 bisphosphate 5 phosphatase  yeast specific | H2O + 0.01 1 Phosphatidyl D myo inositol 4 5 bisphosphate yeast specific => Phosphate + 0.01 Phosphatidyl 1D myo 4 inositol yeast specific | cytoplasm | - | - | -
PSERDv_SCc: Phosphatidylserine decarboxylase  yeast specific  vacuolar | H+ + 0.01 Phosphatidylserine yeast specific => CO2 + 0.01 Phosphatidylethanolamine yeast specific | cytoplasm | - | - | -
PSERDg_SCc: Phosphatidylserine decarboxylase  yeast specific  Golgi | H+ + 0.01 Phosphatidylserine yeast specific => CO2 + 0.01 Phosphatidylethanolamine yeast specific | cytoplasm | - | - | -
PSERDm_SCc: Phosphatidylserine decarboxylase  yeast specific  mitochondrial | H+ + 0.01 Phosphatidylserine yeast specific => CO2 + 0.01 Phosphatidylethanolamine yeast specific | cytoplasm | - | - | -